D-galactosamine and N-acetyl-D-galactosamine degradation in an organism or community that the file does not name
Subsystem of ecoli_k12_genome (kshitijtandon/fisabio-gapseq-workshop), a genome-scale metabolic model of an organism or community that the file does not name. It holds 5 reactions and 9 genes.

1. N-Acetyl-D-glucosamine-6-phosphate amidohydrolase, EC 3.5.1.25, 3.5.1.80
   H2O + N-Acetyl-D-glucosamine 6-phosphate -> Acetate + D-Glucosamine phosphate  (cytosol)
   Genes: NP_415203.1

2. N-Acetyl-D-galactosamine 6-phosphate amidohydrolase, EC 3.5.1.25, 3.5.1.80
   H2O + N-Acetyl-D-galactosamine 6-phosphate <-> Acetate + D-Galactosamine 6-phosphate  (cytosol)
   Genes: NP_415203.1

3. rxn11877, EC 5.3.1.-
   H2O + D-Galactosamine 6-phosphate -> H+ + NH3 + D-Tagatose 6-phosphate  (cytosol)
   Genes: NP_417605.1

4. ATP:D-tagatose-6-phosphate 1-phosphotransferase, EC 2.7.1.11
   ATP + D-Tagatose 6-phosphate -> H+ + ADP + D-Tagatose 1,6-biphosphate  (cytosol)
   Genes: NP_416237.3 or NP_416673.1 or NP_418351.1

5. D-tagatose 1,6-bisphosphate D-glyceraldehyde-3-phosphate-lyase (glycerone-phosphate-forming), EC 4.1.2.40
   D-Tagatose 1,6-biphosphate <-> Glycerone-phosphate + Glyceraldehyde3-phosphate  (cytosol)
   Genes: (NP_416598.1 or NP_417601.1) and (NP_416599.2 or NP_417606.1)